One subsystem of KBase model GCF_000418365.1, a genome-scale metabolic model of Corynebacterium terpenotabidum Y-11: 4 reactions and 3 genes.
The model file names no subsystems; reactions are grouped by the subsystem or pathway that their identifiers have in BiGG, VMH, KEGG or MetaCyc, so a group may be only a fragment of its pathway.

1. AMP,sulfite:thioredoxin-disulfide oxidoreductase(adenosine-5'-phosphosulfate-forming), EC 1.8.4.10
   APS + trdrd → AMP + H+ + Sulfite + trdox  (cytosol)
   Genes: A606_RS01765

2. hydrogen-sulfide:NADP+ oxidoreductase, EC 1.8.1.2, 1.8.2.2
   3 H2O + 3 NADP + H2S ⇌ 3 NADPH + 3 H+ + Sulfite  (cytosol)
   Genes: A606_RS06010

3. adenosine 3',5'-bisphosphate,sulfite:oxidized-thioredoxin oxidoreductase (3'-phosphoadenosine-5'-phosphosulfate -forming), EC 1.8.4.8
   3-phosphoadenylylsulfate + trdrd → Adenosine 3-5-bisphosphate + H+ + Sulfite + trdox  (cytosol)
   Genes: A606_RS01765

4. FMNH2-dependent monooxygenase (methanesulfonate), EC 1.14.14.34
   O2 + FMNH2 + methanesulfonate → H2O + FMN + Formaldehyde + H+ + Sulfite  (cytosol)
   Genes: A606_RS00040

Subsystem: Sulfur metabolism